Pathway: Nucleotide metabolism - Pseudomonas denitrificans (nom. rej.)
KEGG pathway pden01232
Organism: Pseudomonas denitrificans (nom. rej.) (Prokaryotes > Bacteria > other Gammaproteobacteria > Halopseudomonas)
Derived from the reference map by orthology, which does not show that the pathway is active here.
Class: Pathway map

## Deoxyribonucleotide biosynthesis, ADP/GDP/CDP/UDP => dATP/dGTP/dCTP/dUTP (module M00053, complete in this genome)
(1) ADP => dADP. dADP + Thioredoxin disulfide + H2O <=> Thioredoxin + ADP (R02017, EC 1.17.4.1). Catalysed by ribonucleoside-diphosphate reductase alpha chain: F1C79_25545; ribonucleoside-diphosphate reductase beta chain: F1C79_02765.
(2) dADP <=> dATP. ATP + dADP <=> ADP + dATP (R01137, EC 2.7.4.6). Catalysed by nucleoside-diphosphate kinase: F1C79_17130.
(3) New starting compound: GDP => dGDP. dGDP + Thioredoxin disulfide + H2O <=> GDP + Thioredoxin (R02019, EC 1.17.4.1). Catalysed by ribonucleoside-diphosphate reductase alpha chain: F1C79_25545; ribonucleoside-diphosphate reductase beta chain: F1C79_02765.
(4) dGDP <=> dGTP. ATP + dGDP <=> ADP + dGTP (R01857, EC 2.7.4.6). Catalysed by nucleoside-diphosphate kinase: F1C79_17130.
(5) New starting compound: CDP => dCDP. dCDP + Thioredoxin disulfide + H2O <=> Thioredoxin + CDP (R02024, EC 1.17.4.1). Catalysed by ribonucleoside-diphosphate reductase alpha chain: F1C79_25545; ribonucleoside-diphosphate reductase beta chain: F1C79_02765.
(6) dCDP <=> dCTP. ATP + dCDP <=> ADP + dCTP (R02326, EC 2.7.4.6). Catalysed by nucleoside-diphosphate kinase: F1C79_17130.
(7) New starting compound: UDP <=> dUDP. dUDP + Thioredoxin disulfide + H2O <=> Thioredoxin + UDP (R02018, EC 1.17.4.1). Catalysed by ribonucleoside-diphosphate reductase alpha chain: F1C79_25545; ribonucleoside-diphosphate reductase beta chain: F1C79_02765.
(8) dUDP <=> dUTP. ATP + dUDP <=> ADP + dUTP (R02331, EC 2.7.4.6). Catalysed by nucleoside-diphosphate kinase: F1C79_17130.

## Pyrimidine deoxyribonucleotide biosynthesis, UDP => dTTP (module M00938, complete in this genome)
(1) UDP <=> dUDP. Reaction R02018 (F1C79_25545, F1C79_02765), as in step 7 of module M00053.
(2) dUDP <=> dUTP. Reaction R02331 (F1C79_17130), as in step 8 of module M00053.
(3) dUTP => dUMP. dUTP + H2O <=> dUMP + Diphosphate (R02100, EC 3.6.1.23). Catalysed by dUTP diphosphatase: F1C79_23355.
(4) dUMP => dTMP. dUMP + 5,10-Methylenetetrahydrofolate <=> Dihydrofolate + dTMP (R02101, EC 2.1.1.45). Catalysed by thymidylate synthase: F1C79_26405.
(5) dTMP => dTDP. ATP + dTMP <=> ADP + dTDP (R02094, EC 2.7.4.9). Catalysed by dTMP kinase: F1C79_13435.
(6) dTDP <=> dTTP. ATP + dTDP <=> ADP + dTTP (R02093, EC 2.7.4.6). Catalysed by nucleoside-diphosphate kinase: F1C79_17130.

## Guanine ribonucleotide biosynthesis, IMP => GDP,GTP (module M00050, complete in this genome)
(1) IMP => Xanthosine 5'-phosphate. IMP + NAD+ + H2O <=> Xanthosine 5'-phosphate + NADH + H+ (R01130, EC 1.1.1.205). Catalysed by IMP dehydrogenase: guaB (F1C79_17000).
(2) Xanthosine 5'-phosphate => GMP. ATP + Xanthosine 5'-phosphate + Ammonia <=> AMP + Diphosphate + GMP (R01230, EC 6.3.5.2). Catalysed by GMP synthase (glutamine-hydrolysing): guaA (F1C79_16995). Alternatively: ATP + Xanthosine 5'-phosphate + L-Glutamine + H2O <=> AMP + Diphosphate + GMP + L-Glutamate (R01231, EC 6.3.5.2). Catalysed by GMP synthase (glutamine-hydrolysing): guaA.
(3) GMP <=> GDP. ATP + GMP <=> ADP + GDP (R00332, EC 2.7.4.8). Catalysed by guanylate kinase: F1C79_23405.
(4) GDP <=> GTP. ATP + GDP <=> ADP + GTP (R00330, EC 2.7.4.6). Catalysed by nucleoside-diphosphate kinase: F1C79_17130.

## Pyrimidine ribonucleotide biosynthesis, UMP => UDP/UTP,CDP/CTP (module M00052, complete in this genome)
(1) UMP <=> UDP. ATP + UMP <=> ADP + UDP (R00158, EC 2.7.4.22). Catalysed by uridylate kinase: pyrH (F1C79_01445).
(2) UDP <=> UTP. ATP + UDP <=> ADP + UTP (R00156, EC 2.7.4.6). Catalysed by nucleoside-diphosphate kinase: F1C79_17130.
(3) UTP => CTP. ATP + UTP + Ammonia <=> ADP + Orthophosphate + CTP (R00571, EC 6.3.4.2). Catalysed by CTP synthase: F1C79_01525. Alternatively: ATP + UTP + L-Glutamine + H2O <=> ADP + Orthophosphate + CTP + L-Glutamate (R00573, EC 6.3.4.2). Catalysed by CTP synthase: F1C79_01525.
(4) CTP <=> CDP. ATP + CDP <=> ADP + CTP (R00570, EC 2.7.4.6). Catalysed by nucleoside-diphosphate kinase: F1C79_17130.

## Adenine ribonucleotide degradation, AMP => Urate (module M00958, complete in this genome)
(1) AMP => IMP. Reaction R00181. No gene is listed for this step.
(2) IMP => Inosine. IMP + H2O <=> Inosine + Orthophosphate (R01126, EC 3.1.3.5, 3.1.3.-). Catalysed by 5'-nucleotidase: F1C79_03860; 5'/3'-nucleotidase: surE (F1C79_01585); GMP/IMP 5'-nucleotidase: F1C79_26460.
(3) From the substrate of step 1: AMP => Adenosine. AMP + H2O <=> Adenosine + Orthophosphate (R00183, EC 3.1.3.5). Catalysed by 5'-nucleotidase: F1C79_03860; 5'/3'-nucleotidase: surE.
(4) Adenosine => Inosine. Adenosine + H2O <=> Inosine + Ammonia (R01560, EC 3.5.4.4). Catalysed by purine-nucleoside/S-methyl-5'-thioadenosine phosphorylase / adenosine deaminase: pgeF (F1C79_29945).
(5) Inosine <=> Hypoxanthine. Inosine + Orthophosphate <=> Hypoxanthine + alpha-D-Ribose 1-phosphate (R01863, EC 2.4.2.1). Catalysed by purine-nucleoside/S-methyl-5'-thioadenosine phosphorylase / adenosine deaminase: pgeF; purine/pyrimidine-nucleoside phosphorylase: F1C79_05120.
(6) Hypoxanthine => Xanthine. Hypoxanthine + NAD+ + H2O <=> Xanthine + NADH + H+ (R01768, EC 1.17.1.4). Catalysed by xanthine dehydrogenase small subunit: xdhA (F1C79_25455); xanthine dehydrogenase large subunit: xdhB (F1C79_12705), xdhB (F1C79_25450).
(7) Xanthine => Urate. Xanthine + NAD+ + H2O <=> Urate + NADH + H+ (R02103, EC 1.17.1.4). Catalysed by xanthine dehydrogenase small subunit: xdhA; xanthine dehydrogenase large subunit: xdhB.

## Adenine ribonucleotide biosynthesis, IMP => ADP,ATP (module M00049, complete in this genome)
(1) IMP => N6-(1,2-Dicarboxyethyl)-AMP. GTP + IMP + L-Aspartate <=> GDP + Orthophosphate + N6-(1,2-Dicarboxyethyl)-AMP (R01135, EC 6.3.4.4). Catalysed by adenylosuccinate synthase: F1C79_20925.
(2) N6-(1,2-Dicarboxyethyl)-AMP => AMP. N6-(1,2-Dicarboxyethyl)-AMP <=> Fumarate + AMP (R01083, EC 4.3.2.2). Catalysed by adenylosuccinate lyase: purB (F1C79_09860).
(3) AMP <=> ADP. ATP + AMP <=> 2 ADP (R00127, EC 2.7.4.3). Catalysed by adenylate kinase: F1C79_01195.
(4) ADP <=> ATP. ATP + NDP <=> ADP + Nucleoside triphosphate (R00331, EC 2.7.4.6). Catalysed by nucleoside-diphosphate kinase: F1C79_17130.

## Guanine ribonucleotide degradation, GMP => Urate (module M00959, complete in this genome)
(1) GMP => Guanosine. GMP + H2O <=> Guanosine + Orthophosphate (R01227, EC 3.1.3.5, 3.1.3.-). Catalysed by 5'-nucleotidase: F1C79_03860; 5'/3'-nucleotidase: surE; GMP/IMP 5'-nucleotidase: F1C79_26460.
(2) Guanosine <=> Guanine. Guanosine + Orthophosphate <=> Guanine + alpha-D-Ribose 1-phosphate (R02147, EC 2.4.2.1). Catalysed by purine-nucleoside/S-methyl-5'-thioadenosine phosphorylase / adenosine deaminase: pgeF; purine/pyrimidine-nucleoside phosphorylase: F1C79_05120.
(3) Guanine => Xanthine. Guanine + H2O <=> Xanthine + Ammonia (R01676, EC 3.5.4.3). Catalysed by guanine deaminase: F1C79_05710.
(4) Xanthine => Urate. Reaction R02103 (xdhA, xdhB), as in step 7 of module M00958.

## Further reactions
  AMP => Adenine. AMP + H2O <=> Adenine + D-Ribose 5-phosphate (R00182, EC 3.2.2.4). Catalysed by AMP nucleosidase: amn (F1C79_29010); pyrimidine/purine-5'-nucleotide nucleosidase: F1C79_00470.
  Adenine <=> AMP. AMP + Diphosphate <=> Adenine + 5-Phospho-alpha-D-ribose 1-diphosphate (R00190, EC 2.4.2.7). Catalysed by adenine phosphoribosyltransferase: F1C79_12570.
  Adenine => Hypoxanthine. Adenine + H2O <=> Hypoxanthine + Ammonia (R01244, EC 3.5.4.2). Catalysed by adenine deaminase: F1C79_25685.
  Hypoxanthine => IMP. IMP + Diphosphate <=> Hypoxanthine + 5-Phospho-alpha-D-ribose 1-diphosphate (R01132, EC 2.4.2.8). Catalysed by hypoxanthine phosphoribosyltransferase: F1C79_18615.
  dGTP => Deoxyguanosine. dGTP + H2O <=> Deoxyguanosine + Triphosphate (R01856, EC 3.1.5.1). Catalysed by dGTPase: F1C79_13830.
  dGMP => Deoxyguanosine. dGMP + H2O <=> Deoxyguanosine + Orthophosphate (R01968, EC 3.1.3.5, 3.1.3.89). Catalysed by 5'-nucleotidase: F1C79_03860; 5'/3'-nucleotidase: surE; 5'-nucleotidase: F1C79_31405.
  Guanine => GMP. GMP + Diphosphate <=> Guanine + 5-Phospho-alpha-D-ribose 1-diphosphate (R01229, EC 2.4.2.22, 2.4.2.8). Catalysed by hypoxanthine phosphoribosyltransferase: F1C79_18615; xanthine phosphoribosyltransferase: F1C79_23250.
  dGMP <=> dGDP. ATP + dGMP <=> ADP + dGDP (R02090, EC 2.7.4.8). Catalysed by guanylate kinase: F1C79_23405.
  CMP => Cytosine. CMP + H2O <=> Cytosine + D-Ribose 5-phosphate (R00510, EC 3.2.2.10). Catalysed by pyrimidine/purine-5'-nucleotide nucleosidase: F1C79_00470.
  Cytosine => Uracil. Cytosine + H2O <=> Uracil + Ammonia (R00974, EC 3.5.4.1). Catalysed by cytosine/creatinine deaminase: codA (F1C79_07660).
  Uracil => UMP. UMP + Diphosphate <=> Uracil + 5-Phospho-alpha-D-ribose 1-diphosphate (R00966, EC 2.4.2.9). Catalysed by uracil phosphoribosyltransferase: F1C79_18620; pyrimidine operon attenuation protein / uracil phosphoribosyltransferase: pyrR (F1C79_26725).
  UMP => Uridine. UMP + H2O <=> Uridine + Orthophosphate (R00963, EC 3.1.3.5). Catalysed by 5'-nucleotidase: F1C79_03860; 5'/3'-nucleotidase: surE.
  UMP => Uracil. UMP + H2O <=> Uracil + D-Ribose 5-phosphate (R12955, EC 3.2.2.10). Catalysed by pyrimidine/purine-5'-nucleotide nucleosidase: F1C79_00470.
  Uridine <=> Uracil. Uridine + Orthophosphate <=> Uracil + alpha-D-Ribose 1-phosphate (R01876, EC 2.4.2.2). Catalysed by purine/pyrimidine-nucleoside phosphorylase: F1C79_05120.
  CMP => Cytidine. CMP + H2O <=> Cytidine + Orthophosphate (R00511, EC 3.1.3.5). Catalysed by 5'-nucleotidase: F1C79_03860; 5'/3'-nucleotidase: surE.
  CMP <=> CDP. ATP + CMP <=> ADP + CDP (R00512, EC 2.7.4.25). Catalysed by CMP/dCMP kinase: F1C79_02170.
  Cytidine <=> Cytosine. Cytidine + Orthophosphate <=> Cytosine + alpha-D-Ribose 1-phosphate (R02296, EC 2.4.2.2). Catalysed by purine/pyrimidine-nucleoside phosphorylase: F1C79_05120.
  dUMP => dUDP. ATP + dUMP <=> ADP + dUDP (R02098, EC 2.7.4.9). Catalysed by dTMP kinase: F1C79_13435.
  dUMP => Deoxyuridine. dUMP + H2O <=> Deoxyuridine + Orthophosphate (R02102, EC 3.1.3.5, 3.1.3.89). Catalysed by 5'-nucleotidase: F1C79_03860; 5'/3'-nucleotidase: surE; 5'-nucleotidase: F1C79_31405.
  dCMP => Deoxycytidine. dCMP + H2O <=> Deoxycytidine + Orthophosphate (R01664, EC 3.1.3.5, 3.1.3.89). Catalysed by 5'-nucleotidase: F1C79_03860; 5'/3'-nucleotidase: surE; 5'-nucleotidase: F1C79_31405.
  dCMP <=> dCDP. ATP + dCMP <=> ADP + dCDP (R01665, EC 2.7.4.25). Catalysed by CMP/dCMP kinase: F1C79_02170.
  dCTP => dUTP. dCTP + H2O <=> dUTP + Ammonia (R02325, EC 3.5.4.13). Catalysed by dCTP deaminase: F1C79_00560.
  dTMP => Thymidine. dTMP + H2O <=> Thymidine + Orthophosphate (R01569, EC 3.1.3.5, 3.1.3.89). Catalysed by 5'-nucleotidase: F1C79_03860; 5'/3'-nucleotidase: surE; 5'-nucleotidase: F1C79_31405.
  dTMP => Thymine. dTMP + H2O <=> Thymine + 2-Deoxy-D-ribose 1-phosphate (R12956, EC 3.2.2.10). Catalysed by pyrimidine/purine-5'-nucleotide nucleosidase: F1C79_00470.
  Thymidine <=> Thymine. Thymidine + Orthophosphate <=> Thymine + 2-Deoxy-D-ribose 1-phosphate (R01570, EC 2.4.2.2). Catalysed by purine/pyrimidine-nucleoside phosphorylase: F1C79_05120.
  dTTP => dTMP. dTTP + H2O <=> dTMP + Diphosphate (R11323, EC 3.6.1.9, 3.6.1.-). Catalysed by nucleoside triphosphate diphosphatase: mazG (F1C79_15435); nucleoside triphosphate pyrophosphatase: F1C79_30500.
  Adenosine <=> Adenine. Adenosine + Orthophosphate <=> Adenine + alpha-D-Ribose 1-phosphate (R01561, EC 2.4.2.1). Catalysed by purine-nucleoside/S-methyl-5'-thioadenosine phosphorylase / adenosine deaminase: pgeF; purine/pyrimidine-nucleoside phosphorylase: F1C79_05120.
  Xanthine => Xanthosine 5'-phosphate. Xanthosine 5'-phosphate + Diphosphate <=> Xanthine + 5-Phospho-alpha-D-ribose 1-diphosphate (R02142, EC 2.4.2.22, 2.4.2.8). Catalysed by hypoxanthine phosphoribosyltransferase: F1C79_18615; xanthine phosphoribosyltransferase: F1C79_23250.
  Xanthosine 5'-phosphate => Xanthosine. Xanthosine 5'-phosphate + H2O <=> Xanthosine + Orthophosphate (R02719, EC 3.1.3.5). Catalysed by 5'-nucleotidase: F1C79_03860; 5'/3'-nucleotidase: surE.
  Xanthosine <=> Xanthine. Xanthosine + Orthophosphate <=> Xanthine + alpha-D-Ribose 1-phosphate (R02297, EC 2.4.2.1). Catalysed by purine/pyrimidine-nucleoside phosphorylase: F1C79_05120.
  ATP => AMP. ATP + H2O <=> AMP + Diphosphate (R00087, EC 3.6.1.9). Catalysed by nucleoside triphosphate diphosphatase: mazG.
  GTP => GMP. GTP + H2O <=> GMP + Diphosphate (R00426, EC 3.6.1.9). Catalysed by nucleoside triphosphate diphosphatase: mazG.
  UTP => UMP. UTP + H2O <=> UMP + Diphosphate (R00662, EC 3.6.1.9, 3.6.1.-). Catalysed by nucleoside triphosphate diphosphatase: mazG; nucleoside triphosphate pyrophosphatase: F1C79_30500; UTP pyrophosphatase: F1C79_21585.
  CTP => CMP. CTP + H2O <=> CMP + Diphosphate (R00515, EC 3.6.1.9, 3.6.1.-). Catalysed by nucleoside triphosphate diphosphatase: mazG; nucleoside triphosphate pyrophosphatase: F1C79_30500.
  XTP => Xanthosine 5'-phosphate. XTP + H2O <=> Xanthosine 5'-phosphate + Diphosphate (R02720, EC 3.6.1.66). Catalysed by XTP/dITP diphosphohydrolase: rdgB (F1C79_26640).
  dIDP <=> dITP. ATP + dIDP <=> ADP + dITP (R03530, EC 2.7.4.6). Catalysed by nucleoside-diphosphate kinase: F1C79_17130.
  dITP => 2'-Deoxyinosine 5'-phosphate. dITP + H2O <=> 2'-Deoxyinosine 5'-phosphate + Diphosphate (R03531, EC 3.6.1.66). Catalysed by XTP/dITP diphosphohydrolase: rdgB.
  2'-Deoxyinosine 5'-phosphate => Deoxyinosine. 2'-Deoxyinosine 5'-phosphate + H2O <=> Deoxyinosine + Orthophosphate (R12958, EC 3.1.3.5, 3.1.3.89). Catalysed by 5'-nucleotidase: F1C79_03860; 5'/3'-nucleotidase: surE; 5'-nucleotidase: F1C79_31405.
  IDP <=> ITP. ATP + IDP <=> ADP + ITP (R00722, EC 2.7.4.6). Catalysed by nucleoside-diphosphate kinase: F1C79_17130.
  dAMP <=> dADP. ATP + dAMP <=> ADP + dADP (R01547, EC 2.7.4.3). Catalysed by adenylate kinase: F1C79_01195.
  dAMP => Deoxyadenosine. dAMP + H2O <=> Deoxyadenosine + Orthophosphate (R02088, EC 3.1.3.5, 3.1.3.89). Catalysed by 5'-nucleotidase: F1C79_03860; 5'/3'-nucleotidase: surE; 5'-nucleotidase: F1C79_31405.

## Modules complete in this genome
  Adenine ribonucleotide biosynthesis, IMP => ADP,ATP (M00049)
  Guanine ribonucleotide biosynthesis, IMP => GDP,GTP (M00050)
  Pyrimidine ribonucleotide biosynthesis, UMP => UDP/UTP,CDP/CTP (M00052)
  Deoxyribonucleotide biosynthesis, ADP/GDP/CDP/UDP => dATP/dGTP/dCTP/dUTP (M00053)
  Pyrimidine deoxyribonucleotide biosynthesis, UDP => dTTP (M00938)
  Guanine ribonucleotide degradation, GMP => Urate (M00959)
  Adenine ribonucleotide degradation, AMP => Urate (M00958)
